acetoacetate degradation (to acetyl CoA) in an organism or community that the file does not name
Subsystem of output (mishakula-group/BioEMMA_article), a genome-scale metabolic model of an organism or community that the file does not name. It holds 22 reactions and 7 genes.

1. Succinyl-CoA:acetyl-CoA C-acyltransferase (rxn00598_c0), EC 2.3.1.16, 2.3.1.9
   CoA + 3-Oxoadipyl-CoA → Acetyl-CoA + Succinyl-CoA  (cytosol)
   Genes: BJKHBEAE_00895 or BJKHBEAE_00962 or BJKHBEAE_01083 or BJKHBEAE_03118 or BJKHBEAE_04013

2. Acetyl-CoA:acetyl-CoA C-acetyltransferase (rxn00178_c0), EC 2.3.1.16, 2.3.1.9
   2 Acetyl-CoA ⇌ CoA + Acetoacetyl-CoA  (cytosol)
   Genes: BJKHBEAE_00895 or BJKHBEAE_00962 or BJKHBEAE_01083 or BJKHBEAE_03118 or BJKHBEAE_04013

3. Acetoacetyl-CoA:acetate CoA-transferase (rxn00990_c0), EC 2.8.3.1, 2.8.3.8
   Acetate + Acetoacetyl-CoA ⇌ Acetyl-CoA + Acetoacetate  (cytosol)
   Genes: BJKHBEAE_01085 and BJKHBEAE_01086

4. acetyl-CoA:propanoyl-CoA 2-C-acetyltransferase (rxn00676_c0), EC 2.3.1.16, 2.3.1.9
   Acetyl-CoA + Propionyl-CoA ⇌ CoA + 2-Methylacetoacetyl-CoA  (cytosol)
   Genes: BJKHBEAE_00895 or BJKHBEAE_00962 or BJKHBEAE_01083 or BJKHBEAE_03118 or BJKHBEAE_04013

5. butanoyl-CoA:acetyl-CoA C-butanoyltransferase (rxn00874_c0), EC 2.3.1.16, 2.3.1.9
   Acetyl-CoA + Butyryl-CoA ⇌ CoA + 3-Oxohexanoyl-CoA  (cytosol)
   Genes: BJKHBEAE_00895 or BJKHBEAE_00962 or BJKHBEAE_01083 or BJKHBEAE_03118 or BJKHBEAE_04013

6. Octanoyl-CoA:acetyl-CoA C-acyltransferase (rxn02680_c0), EC 2.3.1.16, 2.3.1.9
   Acetyl-CoA + Octanoyl-CoA ⇌ CoA + 3-Oxodecanoyl-CoA  (cytosol)
   Genes: BJKHBEAE_00895 or BJKHBEAE_00962 or BJKHBEAE_01083 or BJKHBEAE_03118 or BJKHBEAE_04013

7. myristoyl-CoA:acetylCoA C-myristoyltransferase (rxn02804_c0), EC 2.3.1.16, 2.3.1.9
   Acetyl-CoA + Myristoyl-CoA ⇌ CoA + 3-Oxopalmitoyl-CoA  (cytosol)
   Genes: BJKHBEAE_00895 or BJKHBEAE_00962 or BJKHBEAE_01083 or BJKHBEAE_03118 or BJKHBEAE_04013

8. Decanoyl-CoA:acetyl-CoA C-acyltransferase (rxn03243_c0), EC 2.3.1.16, 2.3.1.9
   Acetyl-CoA + Decanoyl-CoA ⇌ CoA + 3-Oxododecanoyl-CoA  (cytosol)
   Genes: BJKHBEAE_00895 or BJKHBEAE_00962 or BJKHBEAE_01083 or BJKHBEAE_03118 or BJKHBEAE_04013

9. Hexanoyl-CoA:acetyl-CoA C-acyltransferase (rxn03248_c0), EC 2.3.1.16, 2.3.1.9
   Acetyl-CoA + Hexanoyl-CoA ⇌ CoA + 3-Oxooctanoyl-CoA  (cytosol)
   Genes: BJKHBEAE_00895 or BJKHBEAE_00962 or BJKHBEAE_01083 or BJKHBEAE_03118 or BJKHBEAE_04013

10. rxn03796 (rxn03796_c0), EC 2.3.1.16, 2.3.1.9
   CoA + Benzoyl acetyl-CoA ⇌ H+ + Acetyl-CoA + Benzoyl-CoA  (cytosol)
   Genes: BJKHBEAE_00895 or BJKHBEAE_00962 or BJKHBEAE_01083 or BJKHBEAE_03118 or BJKHBEAE_04013

11. Acyl-CoA:acetyl-CoA C-acyltransferase (rxn05831_c0), EC 2.3.1.16, 2.3.1.9
   Acetyl-CoA + Acyl-CoA ⇌ CoA + 3-Oxoacyl-CoA  (cytosol)
   Genes: BJKHBEAE_00895 or BJKHBEAE_00962 or BJKHBEAE_01083 or BJKHBEAE_03118 or BJKHBEAE_04013

12. Lauroyl-CoA:acetyl-CoA C-acyltransferase (rxn06510_c0), EC 2.3.1.16, 2.3.1.9
   Acetyl-CoA + Lauroyl-CoA ⇌ CoA + 3-Oxotetradecanoyl-CoA  (cytosol)
   Genes: BJKHBEAE_00895 or BJKHBEAE_00962 or BJKHBEAE_01083 or BJKHBEAE_03118 or BJKHBEAE_04013

13. rxn07681 (rxn07681_c0), EC 2.3.1.16, 2.3.1.9
   Acetyl-CoA + OPC6-CoA ⇌ CoA + 3-Oxo-OPC8-CoA  (cytosol)
   Genes: BJKHBEAE_00895 or BJKHBEAE_00962 or BJKHBEAE_01083 or BJKHBEAE_03118 or BJKHBEAE_04013

14. rxn07685 (rxn07685_c0), EC 2.3.1.16, 2.3.1.9
   Acetyl-CoA + OPC4-CoA ⇌ CoA + 3-Oxo-OPC6-CoA  (cytosol)
   Genes: BJKHBEAE_00895 or BJKHBEAE_00962 or BJKHBEAE_01083 or BJKHBEAE_03118 or BJKHBEAE_04013

15. rxn07689 (rxn07689_c0), EC 2.3.1.16, 2.3.1.9
   Acetyl-CoA + (+)-7-Isojasmonic acid CoA ⇌ CoA + 3-Oxo-OPC4-CoA  (cytosol)
   Genes: BJKHBEAE_00895 or BJKHBEAE_00962 or BJKHBEAE_01083 or BJKHBEAE_03118 or BJKHBEAE_04013

16. rxn07727 (rxn07727_c0), EC 2.3.1.16, 2.3.1.9
   Acetyl-CoA + (4Z,7Z,10Z,13Z,16Z,19Z)-Docosahexaenoyl-CoA ⇌ CoA + (6Z,9Z,12Z,15Z,18Z,21Z)-3-Oxotetracosahexa-6,9,12,15,18,21-enoyl-CoA  (cytosol)
   Genes: BJKHBEAE_00895 or BJKHBEAE_00962 or BJKHBEAE_01083 or BJKHBEAE_03118 or BJKHBEAE_04013

17. rxn07743 (rxn07743_c0), EC 2.3.1.16, 2.3.1.9
   Acetyl-CoA + (4Z,7Z,10Z,13Z,16Z)-Docosapentaenoyl-CoA ⇌ CoA + (6Z,9Z,12Z,15Z,18Z)-3-Oxotetracosapenta-6,9,12,15,18-enoyl-CoA  (cytosol)
   Genes: BJKHBEAE_00895 or BJKHBEAE_00962 or BJKHBEAE_01083 or BJKHBEAE_03118 or BJKHBEAE_04013

18. 7-methyl-3-oxo-6-octenoyl-CoA:acetyl-CoA C-acyltransferase (rxn07880_c0), EC 2.3.1.16, 2.3.1.9
   CoA + 7-Methyl-3-oxo-6-octenoyl-CoA ⇌ Acetyl-CoA + 5-Methylhex-4-enoyl-CoA  (cytosol)
   Genes: BJKHBEAE_00895 or BJKHBEAE_00962 or BJKHBEAE_01083 or BJKHBEAE_03118 or BJKHBEAE_04013

19. 3-methylcrotonyl-CoA:acetyl-CoA C-acyltransferase (rxn07884_c0), EC 2.3.1.16, 2.3.1.9
   CoA + 5-Methyl-3-oxo-4-hexenoyl-CoA ⇌ H+ + Acetyl-CoA + Dimethylacryloyl-CoA  (cytosol)
   Genes: BJKHBEAE_00895 or BJKHBEAE_00962 or BJKHBEAE_01083 or BJKHBEAE_03118 or BJKHBEAE_04013

20. Butanoyl-CoA:acetoacetate CoA-transferase (rxn00994_c0), EC 2.8.3.9
   Butyryl-CoA + Acetoacetate ⇌ Acetoacetyl-CoA + Butyrate  (cytosol)
   Genes: BJKHBEAE_01085 and BJKHBEAE_01086

21. acetyl-CoA C-acyltransferase, putative / 3-ketoacyl-CoA thiolase, putative (rxn03288_c0), EC 2.3.1.16, 2.3.1.9
   CoA + 3alpha,7alpha-Dihydroxy-5beta-24-oxocholestanoyl-CoA → Propionyl-CoA + Chenodeoxyglycocholoyl-CoA  (cytosol)
   Genes: BJKHBEAE_00895 or BJKHBEAE_00962 or BJKHBEAE_01083 or BJKHBEAE_03118 or BJKHBEAE_04013

22. 3-ketoacyl-CoA thiolase (rxn08767_c0), EC 2.3.1.16, 2.3.1.9
   CoA + 3-Oxostearoyl-CoA → H+ + Acetyl-CoA + Palmitoyl-CoA  (cytosol)
   Genes: BJKHBEAE_00895 or BJKHBEAE_00962 or BJKHBEAE_01083 or BJKHBEAE_03118 or BJKHBEAE_04013

Genes: BJKHBEAE_00895, BJKHBEAE_00962, BJKHBEAE_01083, BJKHBEAE_03118, BJKHBEAE_04013, BJKHBEAE_01085, BJKHBEAE_01086